Cardiolipin Biosynthesis CL(16:0/22:5(7Z,10Z,13Z,16Z,19Z)/14:0/16:0) (SMP0207976)

Organism: Homo sapiens
Category: Metabolic

Description
Cardiolipin (CL) is an important component of the inner mitochondrial membrane where it constitutes about 20% of the total lipid composition. It is essential for the optimal function of numerous enzymes that are involved in mitochondrial energy metabolism (Wikipedia). Cardiolipin biosynthesis occurs mainly in the mitochondria, but there also exists an alternative synthesis route for CDP-diacylglycerol that takes place in the endoplasmic reticulum. This second route may supplement this pathway. All membrane-localized enzymes are coloured dark green in the image. First, dihydroxyacetone phosphate (or glycerone phosphate) from glycolysis is used by the cytosolic enzyme glycerol-3-phosphate dehydrogenase [NAD(+)] to synthesize sn-glycerol 3-phosphate. Second, the mitochondrial outer membrane enzyme glycerol-3-phosphate acyltransferase esterifies an acyl-group to the sn-1 position of sn-glycerol 3-phosphate to form 1-acyl-sn-glycerol 3-phosphate (lysophosphatidic acid or LPA). Third, the enzyme 1-acyl-sn-glycerol-3-phosphate acyltransferase converts LPA into phosphatidic acid (PA or 1,2-diacyl-sn-glycerol 3-phosphate) by esterifying an acyl-group to the sn-2 position of the glycerol backbone. PA is then transferred to the inner mitochondrial membrane to continue cardiolipin synthesis. Fourth, magnesium-dependent phosphatidate cytidylyltransferase catalyzes the conversion of PA into CDP-diacylglycerol. Fifth, CDP-diacylglycerol--glycerol-3-phosphate 3-phosphatidyltransferase synthesizes phosphatidylglycerophosphate (PGP). Sixth, phosphatidylglycerophosphatase and protein-tyrosine phosphatase dephosphorylates PGP to form phosphatidylglycerol (PG). Last, cardiolipin synthase catalyzes the synthesis of cardiolipin by transferring a phosphatidyl group from a second CDP-diacylglycerol to PG. It requires a divalent metal cation cofactor.

Reactions among these elements
1. Dihydroxyacetone phosphate + NADH => Glycerol 3-phosphate + NAD; enzyme: Glycerol-3-phosphate dehydrogenase [NAD(+)], cytoplasmic (GPD1)
2. LysoPA(16:0/0:0) + Clupanodonoyl-CoA => PA(16:0/22:5(7Z,10Z,13Z,16Z,19Z)) + Coenzyme A; enzyme: 1-Acyl-sn-glycerol-3-phosphate acyltransferase epsilon (AGPAT5)
3. Cytidine triphosphate + PA(16:0/22:5(7Z,10Z,13Z,16Z,19Z)) => Pyrophosphate + CDP-DG(16:0/22:5(7Z,10Z,13Z,16Z,19Z)); enzyme: Phosphatidate cytidylyltransferase 2 (CDS2)
4. CDP-DG(16:0/22:5(7Z,10Z,13Z,16Z,19Z)) + Glycerol 3-phosphate => PGP(16:0/22:5(7Z,10Z,13Z,16Z,19Z)) + Cytidine monophosphate; enzyme: CDP-diacylglycerol--glycerol-3-phosphate 3-phosphatidyltransferase, mitochondrial (PGS1)

Proteins
Glycerol-3-phosphate dehydrogenase [NAD(+)], cytoplasmic (GPD1, P21695); 1-Acyl-sn-glycerol-3-phosphate acyltransferase epsilon (AGPAT5, Q9NUQ2); Phosphatidate cytidylyltransferase 2 (CDS2, O95674); CDP-diacylglycerol--glycerol-3-phosphate 3-phosphatidyltransferase, mitochondrial (PGS1, Q32NB8); Phosphatidylglycerophosphatase and protein-tyrosine phosphatase 1 (PTPMT1, Q8WUK0); Cardiolipin synthase (CRLS1, Q9UJA2); Glycerol-3-phosphate acyltransferase

Genes in the diagram
GPAM

Metabolites
CDP-DG(14:0/16:0); CDP-DG(16:0/22:5(7Z,10Z,13Z,16Z,19Z)); Clupanodonoyl-CoA; Coenzyme A; Cytidine monophosphate; Cytidine triphosphate; Dihydroxyacetone phosphate; Glycerol 3-phosphate; Hydrogen Ion; LysoPA(16:0/0:0); NAD; NADH; PA(16:0/22:5(7Z,10Z,13Z,16Z,19Z)); PG(16:0/16:0); PGP(16:0/22:5(7Z,10Z,13Z,16Z,19Z)); Phosphate; Pyrophosphate; Water

References
PMID 16678169, PMID 21173190, PMID 22409430, PMID 18238778, PMID 24549054, PMID 7772607, PMID 14702039, PMID 17974005